One subsystem of KBase model GCF_000196455.1, a genome-scale metabolic model of Acetoanaerobium sticklandii: 51 reactions and 47 genes.
The model file names no subsystems; reactions are grouped by the subsystem or pathway that their identifiers have in BiGG, VMH, KEGG or MetaCyc, so a group may be only a fragment of its pathway.

- H2O [cytosol] + ATP [cytosol] + L-methionine R-oxide [extracellular space] => ADP [cytosol] + Phosphate [cytosol] + H+ [cytosol] + L-methionine R-oxide [cytosol]. L-methionine R-oxide transport via ABC system, encoded by CLOST_RS08370 and CLOST_RS00640 and CLOST_RS00635 and CLOST_RS08365.
- H2O [cytosol] + ATP [cytosol] + Pb [cytosol] => ADP [cytosol] + Phosphate [cytosol] + H+ [cytosol] + Pb [extracellular space]. Lead (Pb+2) ABC transporter, encoded by CLOST_RS03100 and CLOST_RS10340.
- H+ [extracellular space] + ARSENOBETAINE [extracellular space] <=> H+ [cytosol] + ARSENOBETAINE [cytosol]. arsenobetaine transport in via proton symport, encoded by CLOST_RS05505.
- H2O [cytosol] + ATP [cytosol] + L-alanylglycine [extracellular space] => ADP [cytosol] + Phosphate [cytosol] + H+ [cytosol] + L-alanylglycine [cytosol]. oligopeptide-transporting ATPase (EC 3.6.3.23, 3.A.1.5.-), encoded by (CLOST_RS03185 and CLOST_RS11305 and CLOST_RS00615) or (CLOST_RS03175 and CLOST_RS11315) or (CLOST_RS11310 and CLOST_RS00605 and CLOST_RS03180 and CLOST_RS00610) or CLOST_RS04610 or (CLOST_RS11410 and CLOST_RS11325 and CLOST_RS03190).
- H2O [cytosol] + ATP [cytosol] + ala-L-Thr-L [extracellular space] => ADP [cytosol] + Phosphate [cytosol] + H+ [cytosol] + ala-L-Thr-L [cytosol]. Dipeptide transport via ABC system (ala-thr) (EC 3.A.1.5.-), encoded by (CLOST_RS03185 and CLOST_RS11305 and CLOST_RS00615) or (CLOST_RS03175 and CLOST_RS11315) or (CLOST_RS11310 and CLOST_RS00605 and CLOST_RS03180 and CLOST_RS00610) or CLOST_RS04610 or (CLOST_RS03190 and CLOST_RS11410 and CLOST_RS11325).
- H2O [cytosol] + ATP [cytosol] + ala-L-glu-L [extracellular space] => ADP [cytosol] + Phosphate [cytosol] + H+ [cytosol] + ala-L-glu-L [cytosol]. Dipeptide transport via ABC system (ala-glu) (EC 3.A.1.5.-), encoded by (CLOST_RS03185 and CLOST_RS11305 and CLOST_RS00615) or (CLOST_RS03175 and CLOST_RS11315) or (CLOST_RS11310 and CLOST_RS00605 and CLOST_RS03180 and CLOST_RS00610) or CLOST_RS04610 or (CLOST_RS03190 and CLOST_RS11410 and CLOST_RS11325).
- Phosphoenolpyruvate [cytosol] + Salicin [extracellular space] <=> Pyruvate [cytosol] + Salicin-6P [cytosol]. salicin transport via PEP:Pyr PTS, encoded by CLOST_RS01050.
- H+ [extracellular space] + chromate [cytosol] <=> H+ [cytosol] + chromate [extracellular space]. chromate transport out via proton antiport (EC 2.A.51.-.-), encoded by CLOST_RS03230 and CLOST_RS03225.
- H2O [cytosol] + ATP [cytosol] + Cys-Gly [extracellular space] => ADP [cytosol] + Phosphate [cytosol] + H+ [cytosol] + Cys-Gly [cytosol]. oligopeptide-transporting ATPase (EC 3.6.3.23, 3.A.1.5.-), encoded by (CLOST_RS03185 and CLOST_RS11305 and CLOST_RS00615) or (CLOST_RS03175 and CLOST_RS11315) or (CLOST_RS11310 and CLOST_RS00605 and CLOST_RS03180 and CLOST_RS00610) or CLOST_RS04610 or (CLOST_RS11410 and CLOST_RS11325 and CLOST_RS03190).
- H2O [cytosol] + ATP [cytosol] + Gly-Met [extracellular space] => ADP [cytosol] + Phosphate [cytosol] + H+ [cytosol] + Gly-Met [cytosol]. oligopeptide-transporting ATPase (EC 3.6.3.23, 3.A.1.5.-), encoded by (CLOST_RS03185 and CLOST_RS11305 and CLOST_RS00615) or (CLOST_RS03175 and CLOST_RS11315) or (CLOST_RS11310 and CLOST_RS00605 and CLOST_RS03180 and CLOST_RS00610) or CLOST_RS04610 or (CLOST_RS11410 and CLOST_RS11325 and CLOST_RS03190).
- H2O [cytosol] + ATP [cytosol] + ala-L-asp-L [extracellular space] => ADP [cytosol] + Phosphate [cytosol] + H+ [cytosol] + ala-L-asp-L [cytosol]. oligopeptide-transporting ATPase (EC 3.6.3.23, 3.A.1.5.-), encoded by (CLOST_RS03185 and CLOST_RS11305 and CLOST_RS00615) or (CLOST_RS03175 and CLOST_RS11315) or (CLOST_RS11310 and CLOST_RS00605 and CLOST_RS03180 and CLOST_RS00610) or CLOST_RS04610 or (CLOST_RS11410 and CLOST_RS11325 and CLOST_RS03190).
- H2O [cytosol] + ATP [cytosol] + Gly-Phe [extracellular space] => ADP [cytosol] + Phosphate [cytosol] + H+ [cytosol] + Gly-Phe [cytosol]. Gly-Phe ABC transporters (EC 3.A.1.5.-), encoded by (CLOST_RS03185 and CLOST_RS11305 and CLOST_RS00615) or (CLOST_RS03175 and CLOST_RS11315) or (CLOST_RS11310 and CLOST_RS00605 and CLOST_RS03180 and CLOST_RS00610) or CLOST_RS04610 or (CLOST_RS03190 and CLOST_RS11410 and CLOST_RS11325).
- H2O [cytosol] + ATP [cytosol] + Gly-Cys [extracellular space] => ADP [cytosol] + Phosphate [cytosol] + H+ [cytosol] + Gly-Cys [cytosol]. Gly-Cys ABC transporters (EC 3.A.1.5.-), encoded by (CLOST_RS03185 and CLOST_RS11305 and CLOST_RS00615) or (CLOST_RS03175 and CLOST_RS11315) or (CLOST_RS11310 and CLOST_RS00605 and CLOST_RS03180 and CLOST_RS00610) or CLOST_RS04610 or (CLOST_RS11410 and CLOST_RS11325 and CLOST_RS03190).
- H2O [cytosol] + ATP [cytosol] + Gly-Gln [extracellular space] => ADP [cytosol] + Phosphate [cytosol] + H+ [cytosol] + Gly-Gln [cytosol]. oligopeptide-transporting ATPase (EC 3.6.3.23, 3.A.1.5.-), encoded by (CLOST_RS03185 and CLOST_RS11305 and CLOST_RS00615) or (CLOST_RS03175 and CLOST_RS11315) or (CLOST_RS11310 and CLOST_RS00605 and CLOST_RS03180 and CLOST_RS00610) or CLOST_RS04610 or (CLOST_RS11410 and CLOST_RS11325 and CLOST_RS03190).
- H+ [extracellular space] + Riboflavin [extracellular space] <=> H+ [cytosol] + Riboflavin [cytosol]. riboflavin transport in via proton symport, encoded by CLOST_RS11570.
- H2O [cytosol] + ATP [cytosol] + Vitamin B12r [extracellular space] => ADP [cytosol] + Phosphate [cytosol] + H+ [cytosol] + Vitamin B12r [cytosol]. ATP phosphohydrolase (vitamin B12-importing) (EC 3.6.3.33), encoded by CLOST_RS09240 and CLOST_RS09235 and CLOST_RS09230.
- H2O [cytosol] + ATP [cytosol] + Thyminose [extracellular space] => ADP [cytosol] + Phosphate [cytosol] + H+ [cytosol] + Thyminose [cytosol]. monosaccharide-transporting ATPase (EC 3.6.3.17), encoded by CLOST_RS03695 and CLOST_RS04120 and CLOST_RS12215 and CLOST_RS12200 and CLOST_RS02020 and CLOST_RS04115 and CLOST_RS03700 and CLOST_RS12210 and CLOST_RS12205 and CLOST_RS05245.
- L-Tryptophan [extracellular space] + H+ [extracellular space] <=> L-Tryptophan [cytosol] + H+ [cytosol]. L-tryptophan transport in via proton symport (EC 2.A.3.1.-), encoded by CLOST_RS10330.
- H2O [cytosol] + ATP [cytosol] + Gly-Tyr [extracellular space] => ADP [cytosol] + Phosphate [cytosol] + H+ [cytosol] + Gly-Tyr [cytosol]. Gly-Try ABC transporters (EC 3.A.1.5.-), encoded by (CLOST_RS03185 and CLOST_RS11305 and CLOST_RS00615) or (CLOST_RS03175 and CLOST_RS11315) or (CLOST_RS11310 and CLOST_RS00605 and CLOST_RS03180 and CLOST_RS00610) or CLOST_RS04610 or (CLOST_RS03190 and CLOST_RS11410 and CLOST_RS11325).
- H+ [cytosol] + Na+ [extracellular space] <=> H+ [extracellular space] + Na+ [cytosol]. Proton sodium antiport, encoded by CLOST_RS12080.
- H+ [extracellular space] + BET [extracellular space] <=> H+ [cytosol] + BET [cytosol]. Glycine betaine transport via proton symport, reversible (EC 2.A.1.6.-), encoded by CLOST_RS05505.
- Co2+ [cytosol] <=> Co2+ [extracellular space]. cobalt transport in/out via permease (no H+), encoded by CLOST_RS03730.
- H2O [cytosol] + ATP [cytosol] + L-Methionine S-oxide [extracellular space] => ADP [cytosol] + Phosphate [cytosol] + H+ [cytosol] + L-Methionine S-oxide [cytosol]. L-methionine S-oxide transport via ABC system, encoded by CLOST_RS08370 and CLOST_RS00640 and CLOST_RS00635 and CLOST_RS08365.
- Cl- [cytosol] <=> Cl- [extracellular space]. chlorideion transport out via diffusion, encoded by CLOST_RS10820.
- H2O [cytosol] + ATP [cytosol] + Ala-Leu [extracellular space] => ADP [cytosol] + Phosphate [cytosol] + H+ [cytosol] + Ala-Leu [cytosol]. oligopeptide-transporting ATPase (EC 3.6.3.23, 3.A.1.5.-), encoded by (CLOST_RS03185 and CLOST_RS11305 and CLOST_RS00615) or (CLOST_RS03175 and CLOST_RS11315) or (CLOST_RS11310 and CLOST_RS03180 and CLOST_RS00605 and CLOST_RS00610) or CLOST_RS04610 or (CLOST_RS11410 and CLOST_RS11325 and CLOST_RS03190).
- H2O [cytosol] + ATP [cytosol] + Nitrate [extracellular space] => ADP [cytosol] + Phosphate [cytosol] + H+ [cytosol] + Nitrate [cytosol]. nitrate-transporting ATPase (EC 3.6.3.26, 7.3.2.e), encoded by CLOST_RS11460.
- H+ [extracellular space] + Aminoethanol [extracellular space] <=> H+ [cytosol] + Aminoethanol [cytosol]. ethanolamine transport in/out via proton symport (EC 2.A.3.5.-), encoded by CLOST_RS01445.
- H2O [cytosol] + ATP [cytosol] + gly-asp-L [extracellular space] => ADP [cytosol] + Phosphate [cytosol] + H+ [cytosol] + gly-asp-L [cytosol]. oligopeptide-transporting ATPase (EC 3.6.3.23), encoded by (CLOST_RS03185 and CLOST_RS11305 and CLOST_RS00615) or (CLOST_RS03175 and CLOST_RS11315) or (CLOST_RS11310 and CLOST_RS00605 and CLOST_RS03180 and CLOST_RS00610) or CLOST_RS04610 or (CLOST_RS03190 and CLOST_RS11410 and CLOST_RS11325).
- H+ [extracellular space] + HYXN [extracellular space] <=> H+ [cytosol] + HYXN [cytosol]. Hypoxanthine ion-coupled transport, encoded by CLOST_RS01805.
- H2O [cytosol] + ATP [cytosol] + gly-pro-L [extracellular space] => ADP [cytosol] + Phosphate [cytosol] + H+ [cytosol] + gly-pro-L [cytosol]. Dipeptide transport via ABC system (gly-pro-L) (EC 3.A.1.5.-), encoded by (CLOST_RS03185 and CLOST_RS11305 and CLOST_RS00615) or (CLOST_RS03175 and CLOST_RS11315) or (CLOST_RS11310 and CLOST_RS00605 and CLOST_RS03180 and CLOST_RS00610) or CLOST_RS04610 or (CLOST_RS11410 and CLOST_RS11325 and CLOST_RS03190).
- Sulfate [extracellular space] + H+ [extracellular space] <=> Sulfate [cytosol] + H+ [cytosol]. sulfate transport in via proton symport (EC 2.A.53.-.-), encoded by CLOST_RS10355.
- H2O [cytosol] + ATP [cytosol] + D-Ribose [cytosol] => ADP [cytosol] + Phosphate [cytosol] + H+ [cytosol] + D-Ribose [extracellular space]. D-ribose transport out via ABC system (EC 3.A.1.2.-), encoded by CLOST_RS03695 and CLOST_RS04120 and CLOST_RS12215 and CLOST_RS12200 and CLOST_RS02020 and CLOST_RS04115 and CLOST_RS03700 and CLOST_RS12210 and CLOST_RS12205 and CLOST_RS05245.
- H2O [cytosol] + ATP [cytosol] + Gly-Leu [extracellular space] => ADP [cytosol] + Phosphate [cytosol] + H+ [cytosol] + Gly-Leu [cytosol]. Gly-Leu ABC transporters (EC 3.A.1.5.-), encoded by (CLOST_RS03185 and CLOST_RS11305 and CLOST_RS00615) or (CLOST_RS03175 and CLOST_RS11315) or (CLOST_RS11310 and CLOST_RS03180 and CLOST_RS00605 and CLOST_RS00610) or CLOST_RS04610 or (CLOST_RS03190 and CLOST_RS11410 and CLOST_RS11325).
- O2 [extracellular space] <=> O2 [cytosol]. O2 transport via diffusion, no gene assigned.
- H2O [cytosol] + ATP [cytosol] + Vitamin B12 [extracellular space] => ADP [cytosol] + Phosphate [cytosol] + H+ [cytosol] + Vitamin B12 [cytosol]. Vitamin ABC transport, encoded by CLOST_RS09240 and CLOST_RS09235 and CLOST_RS09230.
- H2O [cytosol] + ATP [cytosol] + gly-glu-L [extracellular space] => ADP [cytosol] + Phosphate [cytosol] + H+ [cytosol] + gly-glu-L [cytosol]. Dipeptide transport via ABC system (gly-glu), encoded by (CLOST_RS03185 and CLOST_RS11305 and CLOST_RS00615) or (CLOST_RS03175 and CLOST_RS11315) or (CLOST_RS11310 and CLOST_RS00605 and CLOST_RS03180 and CLOST_RS00610) or CLOST_RS04610 or (CLOST_RS03190 and CLOST_RS11410 and CLOST_RS11325).
- H2O [cytosol] + ATP [cytosol] + Ala-Gln [extracellular space] => ADP [cytosol] + Phosphate [cytosol] + H+ [cytosol] + Ala-Gln [cytosol]. oligopeptide-transporting ATPase (EC 3.6.3.23, 3.A.1.5.-), encoded by (CLOST_RS03185 and CLOST_RS11305 and CLOST_RS00615) or (CLOST_RS03175 and CLOST_RS11315) or (CLOST_RS11310 and CLOST_RS03180 and CLOST_RS00605 and CLOST_RS00610) or CLOST_RS04610 or (CLOST_RS11410 and CLOST_RS11325 and CLOST_RS03190).
- H+ [extracellular space] + Uracil [extracellular space] <=> H+ [cytosol] + Uracil [cytosol]. Uracil permease (EC 2.A.40.-.-), encoded by CLOST_RS09440.
- H2O [cytosol] + ATP [cytosol] + met-L-ala-L [extracellular space] => ADP [cytosol] + Phosphate [cytosol] + H+ [cytosol] + met-L-ala-L [cytosol]. Dipeptide transport via ABC system (met-ala) (EC 3.A.1.5.-), encoded by (CLOST_RS03185 and CLOST_RS11305 and CLOST_RS00615) or (CLOST_RS03175 and CLOST_RS11315) or (CLOST_RS11310 and CLOST_RS00605 and CLOST_RS03180 and CLOST_RS00610) or CLOST_RS04610 or (CLOST_RS03190 and CLOST_RS11410 and CLOST_RS11325).
- H2O [cytosol] + ATP [cytosol] + gly-asn-L [extracellular space] => ADP [cytosol] + Phosphate [cytosol] + H+ [cytosol] + gly-asn-L [cytosol]. Dipeptide transport via ABC system (gly-asn) (EC 3.A.1.5.-), encoded by (CLOST_RS03185 and CLOST_RS11305 and CLOST_RS00615) or (CLOST_RS03175 and CLOST_RS11315) or (CLOST_RS11310 and CLOST_RS00605 and CLOST_RS03180 and CLOST_RS00610) or CLOST_RS04610 or (CLOST_RS03190 and CLOST_RS11410 and CLOST_RS11325).
- H2O [cytosol] + ATP [cytosol] + Ala-His [extracellular space] => ADP [cytosol] + Phosphate [cytosol] + H+ [cytosol] + Ala-His [cytosol]. oligopeptide-transporting ATPase (EC 3.6.3.23, 3.A.1.5.-), encoded by (CLOST_RS03185 and CLOST_RS11305 and CLOST_RS00615) or (CLOST_RS03175 and CLOST_RS11315) or (CLOST_RS11310 and CLOST_RS00605 and CLOST_RS03180 and CLOST_RS00610) or CLOST_RS04610 or (CLOST_RS11410 and CLOST_RS11325 and CLOST_RS03190).
- CO2 [extracellular space] <=> CO2 [cytosol]. CO2 transporter via diffusion, no gene assigned.
- NH3 [extracellular space] => NH3 [cytosol]. Ammonia transport via diffusion, no gene assigned.
- 4-Hydroxy-benzylalcohol [cytosol] => 4-Hydroxy-benzylalcohol [extracellular space]. transport of 4-hydroxybenzyl alcohol [extraorganism-cytosol](passive), no gene assigned.
- H+ [cytosol] + L-Malate [cytosol] + D-Lactate [extracellular space] + Na+ [extracellular space] <=> H+ [extracellular space] + L-Malate [extracellular space] + D-Lactate [cytosol] + Na+ [cytosol]. Na+ lactate / malate H+ antiporter, encoded by CLOST_RS12365.
- L-Malate [extracellular space] + Na+ [extracellular space] <=> L-Malate [cytosol] + Na+ [cytosol]. Na+/malate symporter, encoded by CLOST_RS12365.
- 2 H+ [extracellular space] + L-Malate [extracellular space] + L-Lactate [cytosol] + Na+ [cytosol] <=> 2 H+ [cytosol] + L-Malate [cytosol] + L-Lactate [extracellular space] + Na+ [extracellular space]. malate-H+/Na+-lactate antiporter, encoded by CLOST_RS12365.
- H2O [cytosol] + ATP [cytosol] + Cu2+ [extracellular space] => ADP [cytosol] + Phosphate [cytosol] + Cu2+ [cytosol] + H+ [cytosol]. Copper transport via ABC system, encoded by CLOST_RS03100 and CLOST_RS10340.
- H2O [cytosol] + ATP [cytosol] + Cu2+ [cytosol] => ADP [cytosol] + Phosphate [cytosol] + Cu2+ [extracellular space] + H+ [cytosol]. Copper-transporting ATPase (EC 3.6.3.-, 3.6.3.4, 3.A.3.-.-), encoded by CLOST_RS03100 and CLOST_RS10340.
- H2O [cytosol] + ATP [cytosol] + Mg [extracellular space] => ADP [cytosol] + Phosphate [cytosol] + H+ [cytosol] + Mg [cytosol]. Mg2+-importing ATPase (EC 3.6.3.2, 7.2.2.m), no gene assigned.
- Mg [cytosol] <=> Mg [extracellular space]. magnesium transport in/out via permease (no H+) (EC 1.A.35.-.-), encoded by CLOST_RS03730.

Genes: CLOST_RS08370, CLOST_RS00640, CLOST_RS00635, CLOST_RS08365, CLOST_RS12365, CLOST_RS03100, CLOST_RS10340, CLOST_RS05505, CLOST_RS03185, CLOST_RS11305, CLOST_RS00615, CLOST_RS03175, CLOST_RS11315, CLOST_RS11310, CLOST_RS00605, CLOST_RS03180, CLOST_RS00610, CLOST_RS04610, CLOST_RS11410, CLOST_RS11325, CLOST_RS03190, CLOST_RS01050, CLOST_RS03230, CLOST_RS03225, CLOST_RS11570, CLOST_RS09240, CLOST_RS09235, CLOST_RS09230, CLOST_RS03695, CLOST_RS04120, CLOST_RS12215, CLOST_RS12200, CLOST_RS02020, CLOST_RS04115, CLOST_RS03700, CLOST_RS12210, CLOST_RS12205, CLOST_RS05245, CLOST_RS10330, CLOST_RS12080, CLOST_RS03730, CLOST_RS10820, CLOST_RS11460, CLOST_RS01445, CLOST_RS01805, CLOST_RS10355, CLOST_RS09440

Subsystem: Transport